A KEGG organism pathway
Organism: Catenovulum adriaticum (Prokaryotes > Bacteria > other Gammaproteobacteria > Catenovulum)
The steps and any description are KEGG's general ones. This genome's genes are matched to them by orthology.

Reaction sequence 1:
1) Acetyl-[acyl-carrier protein] + Malonyl-[acyl-carrier protein] => Acetoacetyl-[acp]. Acetyl-[acyl-carrier protein] + Malonyl-[acyl-carrier protein] <=> Acetoacetyl-[acp] + CO2 + Acyl-carrier protein (R04355, EC 2.3.1.179, 2.3.1.41). Catalysed by 3-oxoacyl-[acyl-carrier-protein] synthase I: fabB (OLW01_08755); 3-oxoacyl-[acyl-carrier-protein] synthase II: fabF (OLW01_04230).
2) Acetoacetyl-[acp] => (3R)-3-Hydroxybutanoyl-[acyl-carrier protein]. (3R)-3-Hydroxybutanoyl-[acyl-carrier protein] + NADP+ <=> Acetoacetyl-[acp] + NADPH + H+ (R04533, EC 1.1.1.100). Catalysed by 3-oxoacyl-[acyl-carrier protein] reductase: fabG (OLW01_04220).
3) (3R)-3-Hydroxybutanoyl-[acyl-carrier protein] => But-2-enoyl-[acyl-carrier protein]. (3R)-3-Hydroxybutanoyl-[acyl-carrier protein] <=> But-2-enoyl-[acyl-carrier protein] + H2O (R04428, EC 4.2.1.59). Catalysed by 3-hydroxyacyl-[acyl-carrier protein] dehydratase / trans-2-decenoyl-[acyl-carrier protein] isomerase: fabA (OLW01_06210); 3-hydroxyacyl-[acyl-carrier-protein] dehydratase: fabZ (OLW01_16590).
4) But-2-enoyl-[acyl-carrier protein] => Butyryl-[acp]. Butyryl-[acp] + NAD+ <=> But-2-enoyl-[acyl-carrier protein] + NADH + H+ (R04429, EC 1.3.1.9). Catalysed by enoyl-[acyl-carrier protein] reductase / trans-2-enoyl-CoA reductase (NAD+): OLW01_04825.
5) Butyryl-[acp] + Malonyl-[acyl-carrier protein] => 3-Oxohexanoyl-[acp]. Butyryl-[acp] + Malonyl-[acyl-carrier protein] <=> 3-Oxohexanoyl-[acp] + CO2 + Acyl-carrier protein (R04952, EC 2.3.1.179, 2.3.1.41). Catalysed by 3-oxoacyl-[acyl-carrier-protein] synthase I: fabB; 3-oxoacyl-[acyl-carrier-protein] synthase II: fabF.
6) 3-Oxohexanoyl-[acp] => (3R)-3-Hydroxyhexanoyl-[acyl-carrier protein]. (3R)-3-Hydroxyhexanoyl-[acyl-carrier protein] + NADP+ <=> 3-Oxohexanoyl-[acp] + NADPH + H+ (R04953, EC 1.1.1.100). Catalysed by 3-oxoacyl-[acyl-carrier protein] reductase: fabG.
7) (3R)-3-Hydroxyhexanoyl-[acyl-carrier protein] => trans-Hex-2-enoyl-[acp]. (3R)-3-Hydroxyhexanoyl-[acyl-carrier protein] <=> trans-Hex-2-enoyl-[acp] + H2O (R04954, EC 4.2.1.59). Catalysed by 3-hydroxyacyl-[acyl-carrier protein] dehydratase / trans-2-decenoyl-[acyl-carrier protein] isomerase: fabA; 3-hydroxyacyl-[acyl-carrier-protein] dehydratase: fabZ.
8) trans-Hex-2-enoyl-[acp] => Hexanoyl-[acp]. Hexanoyl-[acp] + NAD+ <=> trans-Hex-2-enoyl-[acp] + NADH + H+ (R04955, EC 1.3.1.9). Catalysed by enoyl-[acyl-carrier protein] reductase / trans-2-enoyl-CoA reductase (NAD+): OLW01_04825.
9) Hexanoyl-[acp] + Malonyl-[acyl-carrier protein] => 3-Oxooctanoyl-[acp]. Hexanoyl-[acp] + Malonyl-[acyl-carrier protein] <=> 3-Oxooctanoyl-[acp] + CO2 + Acyl-carrier protein (R04957, EC 2.3.1.179, 2.3.1.41). Catalysed by 3-oxoacyl-[acyl-carrier-protein] synthase I: fabB; 3-oxoacyl-[acyl-carrier-protein] synthase II: fabF.
10) 3-Oxooctanoyl-[acp] => (3R)-3-Hydroxyoctanoyl-[acyl-carrier protein]. (3R)-3-Hydroxyoctanoyl-[acyl-carrier protein] + NADP+ <=> 3-Oxooctanoyl-[acp] + NADPH + H+ (R04536, EC 1.1.1.100). Catalysed by 3-oxoacyl-[acyl-carrier protein] reductase: fabG.
11) (3R)-3-Hydroxyoctanoyl-[acyl-carrier protein] => trans-Oct-2-enoyl-[acp]. (3R)-3-Hydroxyoctanoyl-[acyl-carrier protein] <=> trans-Oct-2-enoyl-[acp] + H2O (R04537, EC 4.2.1.59). Catalysed by 3-hydroxyacyl-[acyl-carrier protein] dehydratase / trans-2-decenoyl-[acyl-carrier protein] isomerase: fabA; 3-hydroxyacyl-[acyl-carrier-protein] dehydratase: fabZ.
12) trans-Oct-2-enoyl-[acp] => Octanoyl-[acp]. Octanoyl-[acp] + NAD+ <=> trans-Oct-2-enoyl-[acp] + NADH + H+ (R04958, EC 1.3.1.9). Catalysed by enoyl-[acyl-carrier protein] reductase / trans-2-enoyl-CoA reductase (NAD+): OLW01_04825.
13) Octanoyl-[acp] + Malonyl-[acyl-carrier protein] => 3-Oxodecanoyl-[acp]. Octanoyl-[acp] + Malonyl-[acyl-carrier protein] <=> 3-Oxodecanoyl-[acp] + CO2 + Acyl-carrier protein (R04960, EC 2.3.1.179, 2.3.1.41). Catalysed by 3-oxoacyl-[acyl-carrier-protein] synthase I: fabB; 3-oxoacyl-[acyl-carrier-protein] synthase II: fabF.
14) 3-Oxodecanoyl-[acp] => (3R)-3-Hydroxydecanoyl-[acyl-carrier protein]. (3R)-3-Hydroxydecanoyl-[acyl-carrier protein] + NADP+ <=> 3-Oxodecanoyl-[acp] + NADPH (R04534, EC 1.1.1.100). Catalysed by 3-oxoacyl-[acyl-carrier protein] reductase: fabG.
15) (3R)-3-Hydroxydecanoyl-[acyl-carrier protein] => trans-Dec-2-enoyl-[acp]. (3R)-3-Hydroxydecanoyl-[acyl-carrier protein] <=> trans-Dec-2-enoyl-[acp] + H2O (R04535, EC 4.2.1.59). Catalysed by 3-hydroxyacyl-[acyl-carrier protein] dehydratase / trans-2-decenoyl-[acyl-carrier protein] isomerase: fabA; 3-hydroxyacyl-[acyl-carrier-protein] dehydratase: fabZ.
16) trans-Dec-2-enoyl-[acp] => Decanoyl-[acp]. Decanoyl-[acp] + NAD+ <=> trans-Dec-2-enoyl-[acp] + NADH + H+ (R04961, EC 1.3.1.9). Catalysed by enoyl-[acyl-carrier protein] reductase / trans-2-enoyl-CoA reductase (NAD+): OLW01_04825.
17) Decanoyl-[acp] + Malonyl-[acyl-carrier protein] => 3-Oxododecanoyl-[acp]. Decanoyl-[acp] + Malonyl-[acyl-carrier protein] <=> 3-Oxododecanoyl-[acp] + CO2 + Acyl-carrier protein (R04963, EC 2.3.1.179, 2.3.1.41). Catalysed by 3-oxoacyl-[acyl-carrier-protein] synthase I: fabB; 3-oxoacyl-[acyl-carrier-protein] synthase II: fabF.
18) 3-Oxododecanoyl-[acp] => (3R)-3-Hydroxydodecanoyl-[acyl-carrier protein]. (3R)-3-Hydroxydodecanoyl-[acyl-carrier protein] + NADP+ <=> 3-Oxododecanoyl-[acp] + NADPH + H+ (R04964, EC 1.1.1.100). Catalysed by 3-oxoacyl-[acyl-carrier protein] reductase: fabG.
19) (3R)-3-Hydroxydodecanoyl-[acyl-carrier protein] => trans-Dodec-2-enoyl-[acp]. (3R)-3-Hydroxydodecanoyl-[acyl-carrier protein] <=> trans-Dodec-2-enoyl-[acp] + H2O (R04965, EC 4.2.1.59). Catalysed by 3-hydroxyacyl-[acyl-carrier protein] dehydratase / trans-2-decenoyl-[acyl-carrier protein] isomerase: fabA; 3-hydroxyacyl-[acyl-carrier-protein] dehydratase: fabZ.
20) trans-Dodec-2-enoyl-[acp] => Dodecanoyl-[acyl-carrier protein]. Dodecanoyl-[acyl-carrier protein] + NAD+ <=> trans-Dodec-2-enoyl-[acp] + NADH + H+ (R04724, EC 1.3.1.9). Catalysed by enoyl-[acyl-carrier protein] reductase / trans-2-enoyl-CoA reductase (NAD+): OLW01_04825.
21) Dodecanoyl-[acyl-carrier protein] + Malonyl-[acyl-carrier protein] => 3-Oxotetradecanoyl-[acp]. Dodecanoyl-[acyl-carrier protein] + Malonyl-[acyl-carrier protein] <=> 3-Oxotetradecanoyl-[acp] + CO2 + Acyl-carrier protein (R04726, EC 2.3.1.179, 2.3.1.41). Catalysed by 3-oxoacyl-[acyl-carrier-protein] synthase I: fabB; 3-oxoacyl-[acyl-carrier-protein] synthase II: fabF.
22) 3-Oxotetradecanoyl-[acp] => (3R)-3-Hydroxytetradecanoyl-[acyl-carrier protein]. (3R)-3-Hydroxytetradecanoyl-[acyl-carrier protein] + NADP+ <=> 3-Oxotetradecanoyl-[acp] + NADPH + H+ (R04566, EC 1.1.1.100). Catalysed by 3-oxoacyl-[acyl-carrier protein] reductase: fabG.
23) (3R)-3-Hydroxytetradecanoyl-[acyl-carrier protein] => trans-Tetradec-2-enoyl-[acp]. (3R)-3-Hydroxytetradecanoyl-[acyl-carrier protein] <=> trans-Tetradec-2-enoyl-[acp] + H2O (R04568, EC 4.2.1.59). Catalysed by 3-hydroxyacyl-[acyl-carrier protein] dehydratase / trans-2-decenoyl-[acyl-carrier protein] isomerase: fabA; 3-hydroxyacyl-[acyl-carrier-protein] dehydratase: fabZ.
24) trans-Tetradec-2-enoyl-[acp] => Tetradecanoyl-[acp]. Tetradecanoyl-[acp] + NAD+ <=> trans-Tetradec-2-enoyl-[acp] + NADH + H+ (R04966, EC 1.3.1.9). Catalysed by enoyl-[acyl-carrier protein] reductase / trans-2-enoyl-CoA reductase (NAD+): OLW01_04825.
25) Tetradecanoyl-[acp] + Malonyl-[acyl-carrier protein] => 3-Oxohexadecanoyl-[acp]. Tetradecanoyl-[acp] + Malonyl-[acyl-carrier protein] <=> 3-Oxohexadecanoyl-[acp] + CO2 + Acyl-carrier protein (R04968, EC 2.3.1.179, 2.3.1.41). Catalysed by 3-oxoacyl-[acyl-carrier-protein] synthase I: fabB; 3-oxoacyl-[acyl-carrier-protein] synthase II: fabF.
26) 3-Oxohexadecanoyl-[acp] => (3R)-3-Hydroxypalmitoyl-[acyl-carrier protein]. (3R)-3-Hydroxypalmitoyl-[acyl-carrier protein] + NADP+ <=> 3-Oxohexadecanoyl-[acp] + NADPH + H+ (R04543, EC 1.1.1.100). Catalysed by 3-oxoacyl-[acyl-carrier protein] reductase: fabG.
27) (3R)-3-Hydroxypalmitoyl-[acyl-carrier protein] => trans-Hexadec-2-enoyl-[acp]. (3R)-3-Hydroxypalmitoyl-[acyl-carrier protein] <=> trans-Hexadec-2-enoyl-[acp] + H2O (R04544, EC 4.2.1.59). Catalysed by 3-hydroxyacyl-[acyl-carrier protein] dehydratase / trans-2-decenoyl-[acyl-carrier protein] isomerase: fabA; 3-hydroxyacyl-[acyl-carrier-protein] dehydratase: fabZ.
28) trans-Hexadec-2-enoyl-[acp] => Hexadecanoyl-[acp]. Hexadecanoyl-[acp] + NAD+ <=> trans-Hexadec-2-enoyl-[acp] + NADH + H+ (R04969, EC 1.3.1.9). Catalysed by enoyl-[acyl-carrier protein] reductase / trans-2-enoyl-CoA reductase (NAD+): OLW01_04825.

Reaction sequence 2 (genes listed for only part of it):
1) Palmitoyl-CoA => trans-Hexadec-2-enoyl-CoA. Palmitoyl-CoA + FAD <=> trans-Hexadec-2-enoyl-CoA + FADH2 (R01279, EC 1.3.99.-). Catalysed by acyl-CoA dehydrogenase: OLW01_07305.
2) trans-Hexadec-2-enoyl-CoA <=> (S)-3-Hydroxyhexadecanoyl-CoA. (S)-3-Hydroxyhexadecanoyl-CoA <=> trans-Hexadec-2-enoyl-CoA + H2O (R04738, EC 4.2.1.17). Catalysed by 3-hydroxyacyl-CoA dehydrogenase / enoyl-CoA hydratase / 3-hydroxybutyryl-CoA epimerase: fadJ (OLW01_05820); 3-hydroxyacyl-CoA dehydrogenase / enoyl-CoA hydratase / 3-hydroxybutyryl-CoA epimerase / enoyl-CoA isomerase: fadB (OLW01_12680).
3) (S)-3-Hydroxyhexadecanoyl-CoA <=> 3-Oxopalmitoyl-CoA. (S)-3-Hydroxyhexadecanoyl-CoA + NAD+ <=> 3-Oxopalmitoyl-CoA + NADH + H+ (R04737, EC 1.1.1.35). Catalysed by 3-hydroxyacyl-CoA dehydrogenase / enoyl-CoA hydratase / 3-hydroxybutyryl-CoA epimerase: fadJ; 3-hydroxyacyl-CoA dehydrogenase / enoyl-CoA hydratase / 3-hydroxybutyryl-CoA epimerase / enoyl-CoA isomerase: fadB.
4) 3-Oxopalmitoyl-CoA <=> Tetradecanoyl-CoA + Acetyl-CoA. Tetradecanoyl-CoA + Acetyl-CoA <=> CoA + 3-Oxopalmitoyl-CoA (R03991, EC 2.3.1.16). Catalysed by acetyl-CoA acyltransferase: fadI (OLW01_05815), fadA (OLW01_12685).
5) Tetradecanoyl-CoA => trans-Tetradec-2-enoyl-CoA. Tetradecanoyl-CoA + FAD <=> trans-Tetradec-2-enoyl-CoA + FADH2 (R03990, EC 1.3.99.-). Catalysed by acyl-CoA dehydrogenase: OLW01_07305.
6) trans-Tetradec-2-enoyl-CoA <=> (S)-3-Hydroxytetradecanoyl-CoA. (S)-3-Hydroxytetradecanoyl-CoA <=> trans-Tetradec-2-enoyl-CoA + H2O (R04740, EC 4.2.1.17). Catalysed by 3-hydroxyacyl-CoA dehydrogenase / enoyl-CoA hydratase / 3-hydroxybutyryl-CoA epimerase: fadJ; 3-hydroxyacyl-CoA dehydrogenase / enoyl-CoA hydratase / 3-hydroxybutyryl-CoA epimerase / enoyl-CoA isomerase: fadB.
7) (S)-3-Hydroxytetradecanoyl-CoA <=> 3-Oxotetradecanoyl-CoA. (S)-3-Hydroxytetradecanoyl-CoA + NAD+ <=> 3-Oxotetradecanoyl-CoA + NADH (R04739, EC 1.1.1.35). Catalysed by 3-hydroxyacyl-CoA dehydrogenase / enoyl-CoA hydratase / 3-hydroxybutyryl-CoA epimerase: fadJ; 3-hydroxyacyl-CoA dehydrogenase / enoyl-CoA hydratase / 3-hydroxybutyryl-CoA epimerase / enoyl-CoA isomerase: fadB.
8) 3-Oxotetradecanoyl-CoA <=> Lauroyl-CoA + Acetyl-CoA. Lauroyl-CoA + Acetyl-CoA <=> CoA + 3-Oxotetradecanoyl-CoA (R03858, EC 2.3.1.16). Catalysed by acetyl-CoA acyltransferase: fadI, fadA.
9) Lauroyl-CoA => 2-trans-Dodecenoyl-CoA. Lauroyl-CoA + FAD <=> 2-trans-Dodecenoyl-CoA + FADH2 (R03857, EC 1.3.99.-). Catalysed by acyl-CoA dehydrogenase: OLW01_07305.
10) 2-trans-Dodecenoyl-CoA <=> (S)-3-Hydroxydodecanoyl-CoA. (S)-3-Hydroxydodecanoyl-CoA <=> 2-trans-Dodecenoyl-CoA + H2O (R04170, EC 4.2.1.17). Catalysed by 3-hydroxyacyl-CoA dehydrogenase / enoyl-CoA hydratase / 3-hydroxybutyryl-CoA epimerase: fadJ; 3-hydroxyacyl-CoA dehydrogenase / enoyl-CoA hydratase / 3-hydroxybutyryl-CoA epimerase / enoyl-CoA isomerase: fadB.
11) (S)-3-Hydroxydodecanoyl-CoA <=> 3-Oxododecanoyl-CoA. (S)-3-Hydroxydodecanoyl-CoA + NAD+ <=> 3-Oxododecanoyl-CoA + NADH + H+ (R04741, EC 1.1.1.35). Catalysed by 3-hydroxyacyl-CoA dehydrogenase / enoyl-CoA hydratase / 3-hydroxybutyryl-CoA epimerase: fadJ; 3-hydroxyacyl-CoA dehydrogenase / enoyl-CoA hydratase / 3-hydroxybutyryl-CoA epimerase / enoyl-CoA isomerase: fadB.
12) 3-Oxododecanoyl-CoA <=> Decanoyl-CoA + Acetyl-CoA. Decanoyl-CoA + Acetyl-CoA <=> CoA + 3-Oxododecanoyl-CoA (R04742, EC 2.3.1.16). Catalysed by acetyl-CoA acyltransferase: fadI, fadA.
13) Decanoyl-CoA => trans-Dec-2-enoyl-CoA. Decanoyl-CoA + FAD <=> trans-Dec-2-enoyl-CoA + FADH2 (R04754, EC 1.3.99.-). Catalysed by acyl-CoA dehydrogenase: OLW01_07305.
14) trans-Dec-2-enoyl-CoA <=> (S)-Hydroxydecanoyl-CoA. (S)-Hydroxydecanoyl-CoA <=> trans-Dec-2-enoyl-CoA + H2O (R04744, EC 4.2.1.17). Catalysed by 3-hydroxyacyl-CoA dehydrogenase / enoyl-CoA hydratase / 3-hydroxybutyryl-CoA epimerase: fadJ; 3-hydroxyacyl-CoA dehydrogenase / enoyl-CoA hydratase / 3-hydroxybutyryl-CoA epimerase / enoyl-CoA isomerase: fadB.
15) (S)-Hydroxydecanoyl-CoA <=> 3-Oxodecanoyl-CoA. Reaction R04743. No gene is listed for this step.
16) 3-Oxodecanoyl-CoA <=> Octanoyl-CoA + Acetyl-CoA. Octanoyl-CoA + Acetyl-CoA <=> CoA + 3-Oxodecanoyl-CoA (R03778, EC 2.3.1.16). Catalysed by acetyl-CoA acyltransferase: fadI, fadA.
17) Octanoyl-CoA => trans-Oct-2-enoyl-CoA. Octanoyl-CoA + FAD <=> trans-Oct-2-enoyl-CoA + FADH2 (R03777, EC 1.3.99.-). Catalysed by acyl-CoA dehydrogenase: OLW01_07305.
18) trans-Oct-2-enoyl-CoA <=> (S)-3-Hydroxyoctanoyl-CoA. (S)-3-Hydroxyoctanoyl-CoA <=> trans-Oct-2-enoyl-CoA + H2O (R04746, EC 4.2.1.17). Catalysed by 3-hydroxyacyl-CoA dehydrogenase / enoyl-CoA hydratase / 3-hydroxybutyryl-CoA epimerase: fadJ; 3-hydroxyacyl-CoA dehydrogenase / enoyl-CoA hydratase / 3-hydroxybutyryl-CoA epimerase / enoyl-CoA isomerase: fadB.
19) (S)-3-Hydroxyoctanoyl-CoA <=> 3-Oxooctanoyl-CoA. (S)-3-Hydroxyoctanoyl-CoA + NAD+ <=> 3-Oxooctanoyl-CoA + NADH + H+ (R04745, EC 1.1.1.35). Catalysed by 3-hydroxyacyl-CoA dehydrogenase / enoyl-CoA hydratase / 3-hydroxybutyryl-CoA epimerase: fadJ; 3-hydroxyacyl-CoA dehydrogenase / enoyl-CoA hydratase / 3-hydroxybutyryl-CoA epimerase / enoyl-CoA isomerase: fadB.
20) 3-Oxooctanoyl-CoA <=> Hexanoyl-CoA + Acetyl-CoA. Hexanoyl-CoA + Acetyl-CoA <=> CoA + 3-Oxooctanoyl-CoA (R04747, EC 2.3.1.16). Catalysed by acetyl-CoA acyltransferase: fadI, fadA.
21) Hexanoyl-CoA => trans-Hex-2-enoyl-CoA. Hexanoyl-CoA + FAD <=> trans-Hex-2-enoyl-CoA + FADH2 (R04751, EC 1.3.99.-). Catalysed by acyl-CoA dehydrogenase: OLW01_07305.
22) trans-Hex-2-enoyl-CoA <=> (S)-Hydroxyhexanoyl-CoA. (S)-Hydroxyhexanoyl-CoA <=> trans-Hex-2-enoyl-CoA + H2O (R04749, EC 4.2.1.17). Catalysed by 3-hydroxyacyl-CoA dehydrogenase / enoyl-CoA hydratase / 3-hydroxybutyryl-CoA epimerase: fadJ; 3-hydroxyacyl-CoA dehydrogenase / enoyl-CoA hydratase / 3-hydroxybutyryl-CoA epimerase / enoyl-CoA isomerase: fadB.
23) (S)-Hydroxyhexanoyl-CoA <=> 3-Oxohexanoyl-CoA. (S)-Hydroxyhexanoyl-CoA + NAD+ <=> 3-Oxohexanoyl-CoA + NADH + H+ (R04748, EC 1.1.1.35). Catalysed by 3-hydroxyacyl-CoA dehydrogenase / enoyl-CoA hydratase / 3-hydroxybutyryl-CoA epimerase: fadJ; 3-hydroxyacyl-CoA dehydrogenase / enoyl-CoA hydratase / 3-hydroxybutyryl-CoA epimerase / enoyl-CoA isomerase: fadB.
24) 3-Oxohexanoyl-CoA <=> Butanoyl-CoA + Acetyl-CoA. Acetyl-CoA + Butanoyl-CoA <=> CoA + 3-Oxohexanoyl-CoA (R01177, EC 2.3.1.16). Catalysed by acetyl-CoA acyltransferase: fadI, fadA.
25) Butanoyl-CoA <=> Crotonoyl-CoA. Butanoyl-CoA + FAD <=> FADH2 + Crotonoyl-CoA (R01175, EC 1.3.99.-). Catalysed by acyl-CoA dehydrogenase: OLW01_07305.
26) Crotonoyl-CoA <=> (S)-3-Hydroxybutanoyl-CoA. (S)-3-Hydroxybutanoyl-CoA <=> Crotonoyl-CoA + H2O (R03026, EC 4.2.1.17). Catalysed by 3-hydroxyacyl-CoA dehydrogenase / enoyl-CoA hydratase / 3-hydroxybutyryl-CoA epimerase: fadJ; 3-hydroxyacyl-CoA dehydrogenase / enoyl-CoA hydratase / 3-hydroxybutyryl-CoA epimerase / enoyl-CoA isomerase: fadB.
27) (S)-3-Hydroxybutanoyl-CoA <=> Acetoacetyl-CoA. (S)-3-Hydroxybutanoyl-CoA + NAD+ <=> Acetoacetyl-CoA + NADH + H+ (R01975, EC 1.1.1.35). Catalysed by 3-hydroxyacyl-CoA dehydrogenase / enoyl-CoA hydratase / 3-hydroxybutyryl-CoA epimerase: fadJ; 3-hydroxyacyl-CoA dehydrogenase / enoyl-CoA hydratase / 3-hydroxybutyryl-CoA epimerase / enoyl-CoA isomerase: fadB.
28) Acetoacetyl-CoA <=> Acetyl-CoA. 2 Acetyl-CoA <=> CoA + Acetoacetyl-CoA (R00238, EC 2.3.1.16). Catalysed by acetyl-CoA acyltransferase: fadI, fadA.

Reaction sequence 3 (genes listed for only part of it):
1) Acetyl-CoA => Malonyl-CoA. ATP + Acetyl-CoA + HCO3- <=> ADP + Orthophosphate + Malonyl-CoA (R00742, EC 6.4.1.2). Catalysed by acetyl-CoA carboxylase, biotin carboxylase subunit: accC (OLW01_10485); acetyl-CoA carboxylase carboxyl transferase subunit alpha: accA (OLW01_16615); acetyl-CoA carboxylase carboxyl transferase subunit beta: accD (OLW01_08355); acetyl-CoA carboxylase biotin carboxyl carrier protein: accB (OLW01_10480).
2) Malonyl-CoA => Malonyl-[acyl-carrier protein]. Malonyl-CoA + Acyl-carrier protein <=> CoA + Malonyl-[acyl-carrier protein] (R01626, EC 2.3.1.39). Catalysed by [acyl-carrier-protein] S-malonyltransferase: fabD (OLW01_04215).
3) From the substrate of step 1: Acetyl-CoA => Acetyl-[acyl-carrier protein]. Reaction R01624. No gene is listed for this step.
4) Acetyl-[acyl-carrier protein] + Malonyl-[acyl-carrier protein] => Acetoacetyl-[acp]. Reaction R04355 (fabB, fabF), as in step 1 of reaction sequence 1.
- Alternative to steps 3-4: Acetyl-CoA + Malonyl-[acyl-carrier protein] => Acetoacetyl-[acp]. Acetyl-CoA + Malonyl-[acyl-carrier protein] <=> Acetoacetyl-[acp] + CoA + CO2 (R10707, EC 2.3.1.180). Catalysed by 3-oxoacyl-[acyl-carrier-protein] synthase III: OLW01_04210.

Further reactions:
- Hexadecanoic acid => Palmitoyl-CoA. ATP + Hexadecanoic acid + CoA <=> AMP + Palmitoyl-CoA + Diphosphate (R01280, EC 6.2.1.3). Catalysed by long-chain-fatty-acid---CoA ligase: fadD (OLW01_05425).
- Hexadecanoyl-[acp] => 3-Oxostearoyl-[acp]. Hexadecanoyl-[acp] + Malonyl-[acyl-carrier protein] <=> 3-Oxostearoyl-[acp] + Acyl-carrier protein + CO2 (R07762, EC 2.3.1.179, 2.3.1.41). Catalysed by 3-oxoacyl-[acyl-carrier-protein] synthase I: fabB; 3-oxoacyl-[acyl-carrier-protein] synthase II: fabF.
- 3-Oxostearoyl-[acp] => (3R)-3-Hydroxyoctadecanoyl-[acyl-carrier protein]. 3-Oxostearoyl-[acp] + NADPH + H+ <=> (3R)-3-Hydroxyoctadecanoyl-[acyl-carrier protein] + NADP+ (R07763, EC 1.1.1.100). Catalysed by 3-oxoacyl-[acyl-carrier protein] reductase: fabG.
- (3R)-3-Hydroxyoctadecanoyl-[acyl-carrier protein] => (2E)-Octadecenoyl-[acp]. (3R)-3-Hydroxyoctadecanoyl-[acyl-carrier protein] <=> (2E)-Octadecenoyl-[acp] + H2O (R07764, EC 2.3.1.-, 4.2.1.-). Catalysed by 3-hydroxyacyl-[acyl-carrier-protein] dehydratase: fabZ.
- Links Stearoyl-CoA and Oleoyl-CoA. Stearoyl-CoA + 2 Ferrocytochrome b5 + Oxygen + 2 H+ <=> Oleoyl-CoA + 2 Ferricytochrome b5 + 2 H2O (R02222, EC 1.14.19.1). Catalysed by stearoyl-CoA desaturase (Delta-9 desaturase): OLW01_12545.

This pathway is Fatty acid metabolism - Catenovulum adriaticum.
KEGG pathway catt01212
Class: Pathway map

Modules complete in this genome:
- beta-Oxidation, acyl-CoA synthesis (M00086)
- Fatty acid biosynthesis, initiation (M00082)
- Fatty acid biosynthesis, elongation (M00083)
- beta-Oxidation (M00087)
